Fatty Acid Metabolism in Kytococcus sedentarius DSM 20547
Subsystem of EMBL GEMs Kytococcus sedentarius DSM 20547, a genome-scale metabolic model of Kytococcus sedentarius DSM 20547. It holds 3 reactions and 2 genes.
The model file names no subsystems; reactions are grouped by the subsystem or pathway that their identifiers have in BiGG, VMH, KEGG or MetaCyc, so a group may be only a fragment of its pathway.

reaction | equation | compartment | EC | gene rule | PMID
DESAT16: Palmitoyl CoA desaturase  n C160CoA   n C161CoA | H+ + NADPH + O2 + Palmitoyl-CoA (n-C16:0CoA) => 2 H2O + Hexadecenoyl-CoA (n-C16:1CoA) + NADP+ | cytosol | 1.14.19.1 | WP_015780231.1 | -
FAS140: Fatty acid synthase  n C140 | Dodecanoate (n-C12:0) + 3 H+ + Malonyl-CoA + 2 NADPH => CO2 + CoA + H2O + 2 NADP+ + Tetradecanoate (n-C14:0) | cytosol | 2.3.1.85 | WP_015779184.1 | -
FAS200 | 3 H+ + Malonyl-CoA + 2 NADPH + Octadecanoate (n-C18:0) => CO2 + CoA + H2O + 2 NADP+ + Arachidic acid | cytosol | - | - | -

Genes: WP_015780231.1, WP_015779184.1